Pathway: Microbial metabolism in diverse environments - Sphingorhabdus sp. YGSMI21 (part 2 of 3)
KEGG pathway sphy01120
Organism: Sphingorhabdus sp. YGSMI21 (Prokaryotes > Bacteria > Alphaproteobacteria > Sphingorhabdus)
The steps and any description are KEGG's general ones. This genome's genes are matched to them by orthology.

[Further reactions]
- Crotonoyl-CoA <=> (S)-3-Hydroxybutanoyl-CoA. (S)-3-Hydroxybutanoyl-CoA <=> Crotonoyl-CoA + H2O (R03026, EC 4.2.1.17). Catalysed by enoyl-CoA hydratase: CHN51_12160; 3-hydroxyacyl-CoA dehydrogenase / enoyl-CoA hydratase / 3-hydroxybutyryl-CoA epimerase: CHN51_05370.
- (S)-3-Hydroxybutanoyl-CoA <=> Acetoacetyl-CoA. (S)-3-Hydroxybutanoyl-CoA + NAD+ <=> Acetoacetyl-CoA + NADH + H+ (R01975, EC 1.1.1.35). Catalysed by 3-hydroxyacyl-CoA dehydrogenase / enoyl-CoA hydratase / 3-hydroxybutyryl-CoA epimerase: CHN51_05370; 3-hydroxyacyl-CoA dehydrogenase: CHN51_15075.
- Acetoacetyl-CoA <=> Acetyl-CoA. 2 Acetyl-CoA <=> CoA + Acetoacetyl-CoA (R00238, EC 2.3.1.16, 2.3.1.9). Catalysed by acetyl-CoA C-acetyltransferase: CHN51_05375, CHN51_07890, CHN51_07940, CHN51_08500, CHN51_14395, CHN51_15060.
- (2S)-Ethylmalonyl-CoA <=> (2R)-Ethylmalonyl-CoA (R09979, EC 5.1.99.1). Catalysed by methylmalonyl-CoA/ethylmalonyl-CoA epimerase: mce.
- Oxaloacetate + Acetyl-CoA <=> Citrate. Citrate + CoA <=> Acetyl-CoA + H2O + Oxaloacetate (R00351, EC 2.3.3.1). Catalysed by citrate synthase: CHN51_16825.
- Isocitrate <=> Oxalosuccinate. Isocitrate + NADP+ <=> Oxalosuccinate + NADPH + H+ (R01899, EC 1.1.1.42). Catalysed by isocitrate dehydrogenase: CHN51_17910.
- Oxalosuccinate <=> 2-Oxoglutarate. Oxalosuccinate <=> 2-Oxoglutarate + CO2 (R00268, EC 1.1.1.42). Catalysed by isocitrate dehydrogenase: CHN51_17910.
- 2-Oxoglutarate <=> L-Glutamate. L-Glutamate + NADP+ + H2O <=> 2-Oxoglutarate + Ammonia + NADPH + H+ (R00248, EC 1.4.1.13, 1.4.1.4). Catalysed by glutamate dehydrogenase (NADP+): CHN51_01075; glutamate synthase (NADPH) large chain: CHN51_01375, CHN51_06420; glutamate synthase (NADPH) small chain: gltD (CHN51_01380), CHN51_06435.
- 5-Oxopentanoate <=> Glutarate. 5-Oxopentanoate + NAD+ + H2O <=> Glutarate + NADH + H+ (R02401, EC 1.2.1.20). Catalysed by succinate-semialdehyde dehydrogenase / glutarate-semialdehyde dehydrogenase: CHN51_09850, CHN51_15980.
- Glutarate <=> Glutaryl-CoA. Glutarate + Succinyl-CoA <=> Glutaryl-CoA + Succinate (R13035, EC 2.8.3.-). Catalysed by glutaryl-CoA transferase: CHN51_06815.
- trans-Cinnamate <=> cis-3-(3-Carboxyethenyl)-3,5-cyclohexadiene-1,2-diol. trans-Cinnamate + Oxygen + NADH + H+ <=> cis-3-(3-Carboxyethenyl)-3,5-cyclohexadiene-1,2-diol + NAD+ (R06783, EC 1.14.12.19). Catalysed by 3-phenylpropionate/trans-cinnamate dioxygenase ferredoxin reductase component: CHN51_07045, CHN51_16225.
- Acetate <=> Acetyl-CoA. ATP + Acetate + CoA <=> AMP + Diphosphate + Acetyl-CoA (R00235, EC 6.2.1.1). Catalysed by acetyl-CoA synthetase: acs (CHN51_08900).
- 10-Formyltetrahydrofolate <=> 5,10-Methenyltetrahydrofolate. 5,10-Methenyltetrahydrofolate + H2O <=> 10-Formyltetrahydrofolate + H+ (R01655, EC 3.5.4.9). Catalysed by methylenetetrahydrofolate dehydrogenase (NADP+) / methenyltetrahydrofolate cyclohydrolase: CHN51_01950.
- 5,10-Methenyltetrahydrofolate <=> 5,10-Methylenetetrahydrofolate. 5,10-Methylenetetrahydrofolate + NADP+ <=> 5,10-Methenyltetrahydrofolate + NADPH (R01220, EC 1.5.1.5). Catalysed by methylenetetrahydrofolate dehydrogenase (NADP+) / methenyltetrahydrofolate cyclohydrolase: CHN51_01950.
- 5,10-Methylenetetrahydrofolate <=> 5-Methyltetrahydrofolate. 5-Methyltetrahydrofolate + NAD+ <=> 5,10-Methylenetetrahydrofolate + NADH + H+ (R07168, EC 1.5.1.54). Catalysed by methylenetetrahydrofolate reductase (NADH): metF (CHN51_11040).
- Maleamate <=> Maleic acid. Maleic acid + Ammonia <=> Maleamate + H2O (R03540, EC 3.5.1.107). Catalysed by maleamate amidohydrolase: CHN51_04225, CHN51_07560.
- Maleic acid <=> Fumarate (R01087, EC 5.2.1.1). Catalysed by maleate isomerase: CHN51_07625.
- (2R)-3-Sulfolactate <=> 3-Sulfopyruvate. (2R)-3-Sulfolactate + NAD+ <=> 3-Sulfopyruvate + NADH + H+ (R07136, EC 1.1.1.37). Catalysed by malate dehydrogenase: mdh.
- L-Aspartate <=> 4-Phospho-L-aspartate. ATP + L-Aspartate <=> ADP + 4-Phospho-L-aspartate (R00480, EC 2.7.2.4). Catalysed by aspartate kinase: CHN51_06390.
- 4-Phospho-L-aspartate <=> L-Aspartate 4-semialdehyde. L-Aspartate 4-semialdehyde + Orthophosphate + NADP+ <=> 4-Phospho-L-aspartate + NADPH + H+ (R02291, EC 1.2.1.11). Catalysed by aspartate-semialdehyde dehydrogenase: CHN51_15510.
- 2-Hydroxy-5-carboxymethylmuconate semialdehyde <=> 5-Carboxymethyl-2-hydroxymuconate. 2-Hydroxy-5-carboxymethylmuconate semialdehyde + NAD+ + H2O <=> 5-Carboxymethyl-2-hydroxymuconate + NADH + H+ (R04418, EC 1.1.1.312). Catalysed by 2-hydroxy-4-carboxymuconate semialdehyde hemiacetal dehydrogenase: CHN51_00885.
- 2-Hydroxycyclohexane-1-carbonyl-CoA <=> 2-Oxocyclohexane-1-carbonyl-CoA. 2-Hydroxycyclohexane-1-carbonyl-CoA + NAD+ <=> 2-Oxocyclohexane-1-carbonyl-CoA + NADH + H+ (R05582, EC 1.1.1.-). Catalysed by 2-hydroxycyclohexanecarboxyl-CoA dehydrogenase: CHN51_03330.
- 2-Dehydro-3-deoxy-D-gluconate <=> 2-Dehydro-3-deoxy-6-phospho-D-gluconate. ATP + 2-Dehydro-3-deoxy-D-gluconate <=> ADP + 2-Dehydro-3-deoxy-6-phospho-D-gluconate (R01541, EC 2.7.1.45). Catalysed by 2-dehydro-3-deoxygluconokinase: CHN51_02440, CHN51_08290.
- 3-Oxopropanoate <=> Acetyl-CoA. 3-Oxopropanoate + CoA + NAD+ <=> Acetyl-CoA + CO2 + NADH + H+ (R00705, EC 1.2.1.18, 1.2.1.27). Catalysed by malonate-semialdehyde dehydrogenase (acetylating) / methylmalonate-semialdehyde dehydrogenase: mmsA (CHN51_12140).
- 3-Oxopropanoate <=> Acetyl-CoA. 3-Oxopropanoate + CoA + NADP+ <=> Acetyl-CoA + CO2 + NADPH + H+ (R00706, EC 1.2.1.18). Catalysed by malonate-semialdehyde dehydrogenase (acetylating) / methylmalonate-semialdehyde dehydrogenase: mmsA.
- D-Fructose 6-phosphate <=> D-Fructose 1,6-bisphosphate. ATP + D-Fructose 6-phosphate <=> ADP + D-Fructose 1,6-bisphosphate (R00756, EC 2.7.1.11). Catalysed by ATP-dependent phosphofructokinase / diphosphate-dependent phosphofructokinase: CHN51_17355.
- Oxaloacetate <=> Phosphoenolpyruvate. ATP + Oxaloacetate <=> ADP + Phosphoenolpyruvate + CO2 (R00341, EC 4.1.1.49). Catalysed by phosphoenolpyruvate carboxykinase (ATP): CHN51_16050.
- Toluene <=> Benzyl alcohol. Benzyl alcohol + 2 Oxidized ferredoxin + H2O <=> Toluene + Oxygen + 2 Reduced ferredoxin + 2 H+ (R02550, EC 1.14.15.26). Catalysed by toluene methyl-monooxygenase: CHN51_07015; toluene methyl-monooxygenase electron transfer component: CHN51_07010.
- Benzyl alcohol <=> Benzaldehyde. Benzyl alcohol + NAD+ <=> Benzaldehyde + NADH + H+ (R01763, EC 1.1.1.90). Catalysed by aryl-alcohol dehydrogenase: CHN51_07280.
- Anthranilate <=> Catechol. Anthranilate + Oxygen + NADH + H+ <=> Catechol + Ammonia + CO2 + NAD+ (R00823, EC 1.14.12.1). Catalysed by anthranilate 1,2-dioxygenase large subunit: CHN51_06895, CHN51_06930, CHN51_07060; anthranilate 1,2-dioxygenase small subunit: CHN51_06900, CHN51_06935.
- Anthranilate <=> Catechol. Anthranilate + Oxygen + NADPH + H+ <=> Catechol + Ammonia + CO2 + NADP+ (R00825, EC 1.14.12.1). Catalysed by anthranilate 1,2-dioxygenase large subunit: CHN51_06895, CHN51_06930, CHN51_07060; anthranilate 1,2-dioxygenase small subunit: CHN51_06900, CHN51_06935.
- (Z)-But-2-ene-1,2,3-tricarboxylate <=> (2S,3R)-3-Hydroxybutane-1,2,3-tricarboxylate. (2S,3R)-3-Hydroxybutane-1,2,3-tricarboxylate <=> (Z)-But-2-ene-1,2,3-tricarboxylate + H2O (R04425, EC 4.2.1.99). Catalysed by aconitate hydratase A / 2-methylisocitrate dehydratase: acnA.
- Acetaldehyde <=> Acetate. Acetaldehyde + NAD+ + H2O <=> Acetate + NADH + H+ (R00710, EC 1.2.1.3). Catalysed by aldehyde dehydrogenase (NAD+): CHN51_00380, CHN51_03110.
- Acetaldehyde <=> Acetate. Acetaldehyde + NADP+ + H2O <=> Acetate + NADPH + H+ (R00711, EC 1.2.1.-). Catalysed by aldehyde dehydrogenase: CHN51_06995.
- Glycolate <=> Glyoxylate. Glycolate + NAD+ <=> Glyoxylate + NADH + H+ (R00717, EC 1.1.1.26). Catalysed by glyoxylate reductase: CHN51_14385.
- Fumarate + Acetoacetate <=> 4-Fumarylacetoacetate. Acetoacetate + Fumarate <=> 4-Fumarylacetoacetate + H2O (R01364, EC 3.7.1.2). Catalysed by fumarylacetoacetate (FAA) hydrolase: CHN51_07985, CHN51_15115.
- (S)-Malate <=> Glyoxylate. (S)-Malate + CoA <=> Acetyl-CoA + H2O + Glyoxylate (R00472, EC 2.3.3.9). Catalysed by malate synthase: CHN51_18130.
- Pyruvate <=> Phosphoenolpyruvate. ATP + Pyruvate <=> ADP + Phosphoenolpyruvate (R00200, EC 2.7.1.40). Catalysed by pyruvate kinase: pyk (CHN51_04790).
- Pyruvate <=> Acetyl-CoA. Pyruvate + CoA + NAD+ <=> Acetyl-CoA + CO2 + NADH + H+ (R00209, EC 1.2.1.104). Catalysed by pyruvate dehydrogenase E1 component subunit alpha: pdhA (CHN51_16400); pyruvate dehydrogenase E1 component subunit beta: CHN51_16395; dihydrolipoyl dehydrogenase: lpdA (CHN51_04620), lpdA (CHN51_15220), CHN51_15975; pyruvate dehydrogenase E2 component (dihydrolipoyllysine-residue acetyltransferase): CHN51_15230.
- Pyruvate + Succinate semialdehyde <=> 2,4-Dihydroxyhept-2-enedioate. Succinate semialdehyde + Pyruvate <=> 2,4-Dihydroxyhept-2-enedioate (R01647, EC 4.1.2.52). Catalysed by 4-hydroxy-2-oxoheptanedioate aldolase: CHN51_06810.
- Succinate semialdehyde <=> Succinate. Succinate semialdehyde + NAD+ + H2O <=> Succinate + NADH + H+ (R00713, EC 1.2.1.16). Catalysed by succinate-semialdehyde dehydrogenase / glutarate-semialdehyde dehydrogenase: CHN51_09850, CHN51_15980.
- Succinate semialdehyde <=> Succinate. Succinate semialdehyde + NADP+ + H2O <=> Succinate + NADPH + H+ (R00714, EC 1.2.1.16, 1.2.1.79). Catalysed by succinate-semialdehyde dehydrogenase / glutarate-semialdehyde dehydrogenase: CHN51_09850, CHN51_15980.
- (S)-3-Hydroxybutanoyl-CoA <=> Acetoacetyl-CoA. (S)-3-Hydroxybutanoyl-CoA + NADP+ <=> Acetoacetyl-CoA + NADPH + H+ (R01976, EC 1.1.1.157). Catalysed by 3-hydroxybutyryl-CoA dehydrogenase: CHN51_02930.
- L-Glutamate <=> L-Glutamine. 2 L-Glutamate + NADP+ <=> L-Glutamine + 2-Oxoglutarate + NADPH + H+ (R00114, EC 1.4.1.13). Catalysed by glutamate synthase (NADPH) large chain: CHN51_01375, CHN51_06420; glutamate synthase (NADPH) small chain: gltD, CHN51_06435.
- L-Glutamate <=> 2-Oxoglutarate. L-Glutamate + NAD+ + H2O <=> 2-Oxoglutarate + Ammonia + NADH + H+ (R00243, EC 1.4.1.2). Catalysed by glutamate dehydrogenase: CHN51_04180.
- 2-Oxoglutarate <=> Succinyl-CoA. 2-Oxoglutarate + CoA + NAD+ <=> Succinyl-CoA + CO2 + NADH + H+ (R08549, EC 1.2.1.105). Catalysed by 2-oxoglutarate dehydrogenase E1 component: CHN51_04630; dihydrolipoyl dehydrogenase: lpdA, CHN51_15975; 2-oxoglutarate dehydrogenase E2 component (dihydrolipoamide succinyltransferase): CHN51_04625.
- L-Glutamate <=> L-Glutamyl-tRNA(Glu). tRNA(Glu) + L-Glutamate + ATP <=> L-Glutamyl-tRNA(Glu) + Diphosphate + AMP (R05578, EC 6.1.1.17). Catalysed by glutamyl-tRNA synthetase: CHN51_05730, CHN51_16820.
- 5-Aminolevulinate <=> Porphobilinogen. 2 5-Aminolevulinate <=> Porphobilinogen + 2 H2O (R00036, EC 4.2.1.24). Catalysed by porphobilinogen synthase: CHN51_03900.
- Porphobilinogen <=> Hydroxymethylbilane. 4 Porphobilinogen + H2O <=> Hydroxymethylbilane + 4 Ammonia (R00084, EC 2.5.1.61). Catalysed by hydroxymethylbilane synthase: CHN51_02540.
- Hydroxymethylbilane <=> Uroporphyrinogen III. Hydroxymethylbilane <=> Uroporphyrinogen III + H2O (R03165, EC 4.2.1.75). Catalysed by uroporphyrinogen-III synthase: CHN51_02535.
- Uroporphyrinogen III <=> Precorrin 2. 2 S-Adenosyl-L-methionine + Uroporphyrinogen III <=> 2 S-Adenosyl-L-homocysteine + Precorrin 2 (R03194, EC 2.1.1.107). Catalysed by uroporphyrin-III C-methyltransferase / precorrin-2 dehydrogenase / sirohydrochlorin ferrochelatase: CHN51_08475; uroporphyrin-III C-methyltransferase: cobA (CHN51_13140), cobA (CHN51_14345).
- Precorrin 2 <=> Sirohydrochlorin. Precorrin 2 + NAD+ <=> Sirohydrochlorin + NADH + H+ (R03947, EC 1.3.1.76). Catalysed by uroporphyrin-III C-methyltransferase / precorrin-2 dehydrogenase / sirohydrochlorin ferrochelatase: CHN51_08475.
- Isocitrate <=> Glyoxylate. Isocitrate <=> Succinate + Glyoxylate (R00479, EC 4.1.3.1). Catalysed by isocitrate/methylisocitrate lyase: CHN51_13530.
- 3-Phospho-D-glycerate <=> 3-Phosphonooxypyruvate. 3-Phospho-D-glycerate + NAD+ <=> 3-Phosphonooxypyruvate + NADH + H+ (R01513, EC 1.1.1.95). Catalysed by D-3-phosphoglycerate dehydrogenase / 2-oxoglutarate reductase: CHN51_04075.
- D-Fructose 6-phosphate <=> D-Fructose 1,6-bisphosphate. Diphosphate + D-Fructose 6-phosphate <=> Orthophosphate + D-Fructose 1,6-bisphosphate (R00764, EC 2.7.1.90). Catalysed by ATP-dependent phosphofructokinase / diphosphate-dependent phosphofructokinase: CHN51_17355.
- D-Ribose 5-phosphate <=> 5-Phospho-alpha-D-ribose 1-diphosphate. ATP + D-Ribose 5-phosphate <=> AMP + 5-Phospho-alpha-D-ribose 1-diphosphate (R01049, EC 2.7.6.1). Catalysed by ribose-phosphate pyrophosphokinase: CHN51_05720.
- D-Lysine <=> 6-Amino-2-oxohexanoate. D-Lysine + 2-Oxo acid <=> 6-Amino-2-oxohexanoate + D-Amino acid (R02851, EC 2.6.1.21). Catalysed by D-alanine transaminase: CHN51_18235.
- L-Serine <=> O-Acetyl-L-serine. L-Serine + Acetyl-CoA <=> O-Acetyl-L-serine + CoA (R00586, EC 2.3.1.30). Catalysed by serine O-acetyltransferase: CHN51_14660.
- Hydrogen sulfide + O-Acetyl-L-serine <=> Acetate + L-Cysteine. O-Acetyl-L-serine + Hydrogen sulfide <=> L-Cysteine + Acetate (R00897, EC 2.5.1.47). Catalysed by cysteine synthase: CHN51_07945, CHN51_11925, cysK (CHN51_17500), CHN51_18865.
- L-Serine <=> 5,10-Methylenetetrahydromethanopterin. L-Serine + 5,6,7,8-Tetrahydromethanopterin <=> 5,10-Methylenetetrahydromethanopterin + Glycine + H2O (R09099, EC 2.1.2.1). Catalysed by glycine hydroxymethyltransferase: glyA.
- 2-Phospho-D-glycerate <=> 3-Phospho-D-glycerate (R01518, EC 5.4.2.11). Catalysed by 2,3-bisphosphoglycerate-dependent phosphoglycerate mutase: gpmA (CHN51_01745).
- alpha-D-Glucose 6-phosphate <=> beta-D-Fructose 6-phosphate (R02740, EC 5.3.1.9). Catalysed by glucose-6-phosphate isomerase: CHN51_15320.
- Toluate <=> cis-1,2-Dihydroxy-4-methylcyclohexa-3,5-diene-1-carboxylate. Toluate + Oxygen + NADPH + H+ <=> cis-1,2-Dihydroxy-4-methylcyclohexa-3,5-diene-1-carboxylate + NADP+ (R05291, EC 1.14.12.-). Catalysed by benzoate/toluate 1,2-dioxygenase subunit alpha: CHN51_06915; benzoate/toluate 1,2-dioxygenase subunit beta: CHN51_06920.
- cis-1,2-Dihydroxy-4-methylcyclohexa-3,5-diene-1-carboxylate <=> 4-Methylcatechol. cis-1,2-Dihydroxy-4-methylcyclohexa-3,5-diene-1-carboxylate + NADP+ <=> 4-Methylcatechol + CO2 + NADPH + H+ (R05293, EC 1.3.1.67). Catalysed by dihydroxycyclohexadiene carboxylate dehydrogenase: CHN51_07050.
- 4-Maleylacetoacetate <=> 4-Fumarylacetoacetate (R03181, EC 5.2.1.2). Catalysed by maleylacetoacetate isomerase: maiA (CHN51_11760).
- 4-Hydroxybenzoate <=> Phenol. 4-Hydroxybenzoate <=> Phenol + CO2 (R01238, EC 4.1.1.61). Catalysed by vanillate/4-hydroxybenzoate decarboxylase subunit C: CHN51_06855; flavin prenyltransferase: CHN51_06875; vanillate/4-hydroxybenzoate decarboxylase subunit D: CHN51_06850.
- 3,4-Dihydroxybenzoate <=> 4-Carboxy-2-hydroxymuconate semialdehyde. 3,4-Dihydroxybenzoate + Oxygen <=> 4-Carboxy-2-hydroxymuconate semialdehyde (R01632, EC 1.13.11.8). Catalysed by protocatechuate 4,5-dioxygenase, alpha chain: ligA (CHN51_00895); protocatechuate 4,5-dioxygenase, beta chain: CHN51_00890.
- Formate <=> CO2. Formate + NAD+ <=> H+ + CO2 + NADH (R00519, EC 1.17.1.9). Catalysed by formate dehydrogenase major subunit: CHN51_00835; formate dehydrogenase iron-sulfur subunit: CHN51_00840; formate dehydrogenase subunit delta: CHN51_00830; formate dehydrogenase subunit gamma: CHN51_00845.
- 4-Hydroxybenzoate <=> 3,4-Dihydroxybenzoate. 4-Hydroxybenzoate + Oxygen + NADPH + H+ <=> 3,4-Dihydroxybenzoate + NADP+ + H2O (R01298, EC 1.14.13.2). Catalysed by p-hydroxybenzoate 3-monooxygenase: pobA (CHN51_00880).
- Benzoate <=> (1R,6S)-1,6-Dihydroxycyclohexa-2,4-diene-1-carboxylate. Benzoate + NADPH + H+ + Oxygen <=> (1R,6S)-1,6-Dihydroxycyclohexa-2,4-diene-1-carboxylate + NADP+ (R05622, EC 1.14.12.10). Catalysed by benzoate/toluate 1,2-dioxygenase subunit alpha: CHN51_06915; benzoate/toluate 1,2-dioxygenase subunit beta: CHN51_06920.
- 2,3-Dihydroxytoluene <=> 2-Hydroxy-6-keto-2,4-heptadienoate. 2,3-Dihydroxytoluene + Oxygen <=> 2-Hydroxy-6-keto-2,4-heptadienoate (R04089, EC 1.13.11.2). Catalysed by catechol 2,3-dioxygenase: CHN51_06950.
- S-(Hydroxymethyl)glutathione <=> S-Formylglutathione. S-(Hydroxymethyl)glutathione + NAD+ <=> S-Formylglutathione + NADH + H+ (R06983, EC 1.1.1.284). Catalysed by S-(hydroxymethyl)glutathione dehydrogenase / alcohol dehydrogenase: CHN51_00855, CHN51_01005.
- S-Formylglutathione <=> Formate. S-Formylglutathione + H2O <=> Formate + Glutathione (R00527, EC 3.1.2.12). Catalysed by S-formylglutathione hydrolase: fghA (CHN51_00850).
- 4-Cresol <=> 4-Hydroxybenzaldehyde. 4-Cresol + 4 Oxidized azurin + H2O <=> 4-Hydroxybenzaldehyde + 4 Reduced azurin + 4 H+ (R02675, EC 1.17.9.1). Catalysed by 4-cresol dehydrogenase (hydroxylating) flavoprotein subunit: CHN51_06845, CHN51_06865.
- 2-Dehydro-3-deoxy-D-gluconate <=> (4S)-4,6-Dihydroxy-2,5-dioxohexanoate. 2-Dehydro-3-deoxy-D-gluconate + NAD+ <=> (4S)-4,6-Dihydroxy-2,5-dioxohexanoate + NADH + H+ (R01542, EC 1.1.1.127). Catalysed by 2-dehydro-3-deoxy-D-gluconate 5-dehydrogenase: kduD (CHN51_08245).
- L-Aspartate 4-semialdehyde <=> (2S,4S)-4-Hydroxy-2,3,4,5-tetrahydrodipicolinate. L-Aspartate 4-semialdehyde + Pyruvate <=> (2S,4S)-4-Hydroxy-2,3,4,5-tetrahydrodipicolinate + H2O (R10147, EC 4.3.3.7). Catalysed by 4-hydroxy-tetrahydrodipicolinate synthase: CHN51_17955.
- 2-Hydroxy-5-carboxymethylmuconate semialdehyde <=> 5-Carboxymethyl-2-hydroxymuconate. 2-Hydroxy-5-carboxymethylmuconate semialdehyde + NADP+ + H2O <=> 5-Carboxymethyl-2-hydroxymuconate + NADPH + H+ (R04419, EC 1.1.1.312). Catalysed by 2-hydroxy-4-carboxymuconate semialdehyde hemiacetal dehydrogenase: CHN51_00885.
- 2-Oxohept-3-enedioate <=> 2,4-Dihydroxyhept-2-enedioate. 2-Oxohept-3-enedioate + H2O <=> 2,4-Dihydroxyhept-2-enedioate (R04132, EC 4.2.1.-). Catalysed by 2-oxo-hept-3-ene-1,7-dioate hydratase: hpaH (CHN51_06805).
- Pimeloyl-CoA <=> 6-Carboxyhex-2-enoyl-CoA. Pimeloyl-CoA + NAD+ <=> 6-Carboxyhex-2-enoyl-CoA + NADH + H+ (R05311, EC 1.3.1.62). Catalysed by pimeloyl-CoA dehydrogenase large subunit: CHN51_05475; pimeloyl-CoA dehydrogenase small subunit: CHN51_05480.
- 3-Hydroxypimeloyl-CoA <=> 3-Oxopimeloyl-CoA. 3-Hydroxypimeloyl-CoA + NAD+ <=> 3-Oxopimeloyl-CoA + NADH + H+ (R05305, EC 1.1.1.35). Catalysed by 3-hydroxyacyl-CoA dehydrogenase / enoyl-CoA hydratase / 3-hydroxybutyryl-CoA epimerase: CHN51_05370; 3-hydroxyacyl-CoA dehydrogenase: CHN51_15075.
- 3-Oxopimeloyl-CoA <=> Glutaryl-CoA. 3-Oxopimeloyl-CoA + CoA <=> Glutaryl-CoA + Acetyl-CoA (R05586, EC 2.3.1.16). Catalysed by acetyl-CoA acyltransferase: CHN51_07890, CHN51_08500, CHN51_15060.
- Xanthine <=> Urate. Xanthine + NAD+ + H2O <=> Urate + NADH + H+ (R02103, EC 1.17.1.4). Catalysed by xanthine dehydrogenase YagR molybdenum-binding subunit: CHN51_13785; xanthine dehydrogenase YagS FAD-binding subunit: CHN51_13790; xanthine dehydrogenase YagT iron-sulfur-binding subunit: CHN51_13795.
- Ammonia <=> L-Glutamine. ATP + L-Glutamate + Ammonia <=> ADP + Orthophosphate + L-Glutamine (R00253, EC 6.3.1.2). Catalysed by glutamine synthetase: glnA (CHN51_01660).
- Acrylic acid <=> Acrylamide. Acrylic acid + Ammonia <=> Acrylamide + H2O (R05551, EC 3.5.1.4). Catalysed by amidase: CHN51_04615.
- 3'-Phosphoadenylyl sulfate <=> Adenylyl sulfate. 3'-Phosphoadenylyl sulfate + H2O <=> Adenylyl sulfate + Orthophosphate (R00508, EC 3.1.3.7). Catalysed by 3'(2'), 5'-bisphosphate nucleotidase: CHN51_12660.
- O-Succinyl-L-homoserine + Hydrogen sulfide <=> L-Homocysteine + Succinate (R01288, EC 2.5.1.-). Catalysed by O-succinylhomoserine sulfhydrylase: CHN51_17255.
- Hydrogen sulfide <=> Polysulfide. n Hydrogen sulfide + n Quinone <=> Polysulfide + n Hydroquinone (R10152, EC 1.8.5.4). Catalysed by sulfide:quinone oxidoreductase: CHN51_04480.
- Thiosulfate <=> Sulfite. Thiosulfate + Cyanide ion <=> Sulfite + Thiocyanate (R01931, EC 2.8.1.1). Catalysed by thiosulfate/3-mercaptopyruvate sulfurtransferase: CHN51_02890.
- Parapyruvate <=> Pyruvate. Parapyruvate <=> 2 Pyruvate (R00008, EC 4.1.3.17). Catalysed by 4-hydroxy-4-methyl-2-oxoglutarate aldolase: ligK (CHN51_00920).
- D-Glucose 1-phosphate <=> UDP-glucose. UTP + D-Glucose 1-phosphate <=> Diphosphate + UDP-glucose (R00289, EC 2.7.7.9). Catalysed by UTP--glucose-1-phosphate uridylyltransferase: CHN51_03805.
- UDP-glucose <=> UDP-glucuronate. UDP-glucose + H2O + 2 NAD+ <=> UDP-glucuronate + 2 NADH + 2 H+ (R00286, EC 1.1.1.22). Catalysed by UDPglucose 6-dehydrogenase: CHN51_06015.
- 4-Carboxy-4-hydroxy-2-oxoadipate <=> Pyruvate + Oxaloacetate. 4-Carboxy-4-hydroxy-2-oxoadipate <=> Oxaloacetate + Pyruvate (R00350, EC 4.1.3.17). Catalysed by 4-hydroxy-4-methyl-2-oxoglutarate aldolase: ligK.
- O-Phospho-L-serine <=> L-Serine. O-Phospho-L-serine + H2O <=> L-Serine + Orthophosphate (R00582, EC 3.1.3.3). Catalysed by phosphoserine phosphatase: serB (CHN51_15765).
- Ethanol <=> Acetaldehyde. Ethanol + NADP+ <=> Acetaldehyde + NADPH + H+ (R00746, EC 1.1.1.2). Catalysed by alcohol/geraniol dehydrogenase (NADP+): CHN51_11350.
- Ethanol <=> Acetaldehyde. Ethanol + NAD+ <=> Acetaldehyde + NADH + H+ (R00754, EC 1.1.1.1). Catalysed by S-(hydroxymethyl)glutathione dehydrogenase / alcohol dehydrogenase: CHN51_00855, CHN51_01005.
- D-Fructose 1-phosphate <=> Glycerone phosphate. D-Fructose 1-phosphate <=> Glycerone phosphate + D-Glyceraldehyde (R02568, EC 4.1.2.13). Catalysed by fructose-bisphosphate aldolase, class I: CHN51_17000.
- D-Glucono-1,5-lactone <=> D-Gluconic acid. D-Glucono-1,5-lactone + H2O <=> D-Gluconic acid (R01519, EC 3.1.1.17). Catalysed by gluconolactonase: CHN51_09855.
- beta-D-Glucose <=> beta-D-Glucose 6-phosphate. ATP + beta-D-Glucose <=> ADP + beta-D-Glucose 6-phosphate (R01600, EC 2.7.1.2). Catalysed by glucokinase: glk (CHN51_09080).
- alpha-D-Glucose <=> alpha-D-Glucose 6-phosphate. ATP + alpha-D-Glucose <=> ADP + alpha-D-Glucose 6-phosphate (R01786, EC 2.7.1.2). Catalysed by glucokinase: glk.
- Butanal <=> Butanoyl-CoA. Butanal + CoA + NAD+ <=> Butanoyl-CoA + NADH + H+ (R01172, EC 1.2.1.10). Catalysed by acetaldehyde dehydrogenase: CHN51_06970, CHN51_18320.
- 4-Methoxybenzoate <=> 4-Hydroxybenzoate. 4-Methoxybenzoate + Reduced acceptor + Oxygen <=> 4-Hydroxybenzoate + Formaldehyde + Acceptor + H2O (R01306, EC 1.14.99.15). Catalysed by 4-methoxybenzoate monooxygenase (O-demethylating): CHN51_15135.
- Delta4-Dafachronic acid <=> (25S)-3-Oxocholest-4-en-26-oyl-CoA. ATP + Delta4-Dafachronic acid + CoA <=> AMP + Diphosphate + (25S)-3-Oxocholest-4-en-26-oyl-CoA (R10770, EC 6.2.1.42). Catalysed by 3-oxocholest-4-en-26-oate---CoA ligase: CHN51_00265, CHN51_05335.
- (25R)-3-Oxocholest-4-en-26-oate <=> (25R)-3-Oxocholest-4-en-26-oyl-CoA. (25R)-3-Oxocholest-4-en-26-oate + ATP + CoA <=> (25R)-3-Oxocholest-4-en-26-oyl-CoA + AMP + Diphosphate (R13461, EC 6.2.1.42). Catalysed by 3-oxocholest-4-en-26-oate---CoA ligase: CHN51_00265, CHN51_05335.
- Pyridoxamine <=> Pyridoxal. Pyridoxamine + H2O + Oxygen <=> Pyridoxal + Ammonia + Hydrogen peroxide (R01710, EC 1.4.3.5). Catalysed by pyridoxamine 5'-phosphate oxidase: pdxH (CHN51_04125).
- Pyridoxine <=> Pyridoxal. Pyridoxine + Oxygen <=> Pyridoxal + Hydrogen peroxide (R01711, EC 1.4.3.5). Catalysed by pyridoxamine 5'-phosphate oxidase: pdxH.
- L-Homoserine <=> O-Phospho-L-homoserine. ATP + L-Homoserine <=> ADP + O-Phospho-L-homoserine (R01771, EC 2.7.1.39). Catalysed by homoserine kinase type II: thrB (CHN51_11835).
- O-Phospho-L-homoserine <=> L-Threonine. O-Phospho-L-homoserine + H2O <=> L-Threonine + Orthophosphate (R01466, EC 4.2.3.1). Catalysed by threonine synthase: CHN51_00645, CHN51_09805.
- L-Threonine <=> Glycine. L-Threonine <=> Glycine + Acetaldehyde (R00751, EC 4.1.2.48). Catalysed by threonine aldolase: CHN51_02130.
- L-Homoserine <=> L-Aspartate 4-semialdehyde. L-Homoserine + NAD+ <=> L-Aspartate 4-semialdehyde + NADH + H+ (R01773, EC 1.1.1.3). Catalysed by homoserine dehydrogenase: CHN51_09175.
- L-Homoserine <=> L-Aspartate 4-semialdehyde. L-Homoserine + NADP+ <=> L-Aspartate 4-semialdehyde + NADPH + H+ (R01775, EC 1.1.1.3). Catalysed by homoserine dehydrogenase: CHN51_09175.
- L-Homoserine <=> O-Succinyl-L-homoserine. Succinyl-CoA + L-Homoserine <=> CoA + O-Succinyl-L-homoserine (R01777, EC 2.3.1.46). Catalysed by homoserine O-acetyltransferase/O-succinyltransferase: CHN51_05660.
- Testosterone <=> Androstenedione. Testosterone + NAD+ <=> Androstenedione + NADH + H+ (R01836, EC 1.1.1.51). Catalysed by 3(or 17)beta-hydroxysteroid dehydrogenase: CHN51_03345, CHN51_03375, CHN51_18065.
- Testosterone <=> Androstenedione. Testosterone + NADP+ <=> Androstenedione + NADPH + H+ (R01838, EC 1.1.1.51). Catalysed by 3(or 17)beta-hydroxysteroid dehydrogenase: CHN51_03345, CHN51_03375, CHN51_18065.
- epsilon-Caprolactone <=> 6-Hydroxyhexanoic acid. epsilon-Caprolactone + H2O <=> 6-Hydroxyhexanoic acid (R03751, EC 3.1.1.17). Catalysed by gluconolactonase: CHN51_09855.
- N-Succinyl-LL-2,6-diaminoheptanedioate <=> LL-2,6-Diaminoheptanedioate. N-Succinyl-LL-2,6-diaminoheptanedioate + H2O <=> Succinate + LL-2,6-Diaminoheptanedioate (R02734, EC 3.5.1.18). Catalysed by succinyl-diaminopimelate desuccinylase: CHN51_06265.
- LL-2,6-Diaminoheptanedioate <=> meso-2,6-Diaminoheptanedioate (R02735, EC 5.1.1.7). Catalysed by diaminopimelate epimerase: CHN51_15550.
- meso-2,6-Diaminoheptanedioate <=> L-Lysine. meso-2,6-Diaminoheptanedioate <=> L-Lysine + CO2 (R00451, EC 4.1.1.20). Catalysed by diaminopimelate decarboxylase: lysA (CHN51_08470), CHN51_16175.
- 4-Hydroxy-3-methoxy-benzaldehyde <=> Vanillate. 4-Hydroxy-3-methoxy-benzaldehyde + NAD+ + H2O <=> Vanillate + NADH + H+ (R05699, EC 1.2.1.67). Catalysed by vanillin dehydrogenase: CHN51_06860.
- Vanillate <=> 3,4-Dihydroxybenzoate. Vanillate + Oxygen + NADH + H+ <=> 3,4-Dihydroxybenzoate + NAD+ + H2O + Formaldehyde (R05274, EC 1.14.13.82). Catalysed by vanillate monooxygenase: CHN51_00900.
- D-Allose 6-phosphate <=> D-Allulose 6-phosphate (R09030, EC 5.3.1.6). Catalysed by ribose 5-phosphate isomerase B: rpiB.
- Geraniol <=> Geranial. Geraniol + NADP+ <=> Geranial + NADPH + H+ (R03581, EC 1.1.1.183). Catalysed by alcohol/geraniol dehydrogenase (NADP+): CHN51_11350.
- Geranoyl-CoA <=> 3-(4-Methylpent-3-en-1-yl)pent-2-enedioyl-CoA. ATP + Geranoyl-CoA + HCO3- <=> ADP + Orthophosphate + 3-(4-Methylpent-3-en-1-yl)pent-2-enedioyl-CoA (R03494, EC 6.4.1.5). Catalysed by geranyl-CoA carboxylase alpha subunit: CHN51_05350; geranyl-CoA carboxylase beta subunit: CHN51_05360.
- 3-(4-Methylpent-3-en-1-yl)pent-2-enedioyl-CoA <=> 3-Hydroxy-3-(4-methylpent-3-en-1-yl)glutaryl-CoA. 3-Hydroxy-3-(4-methylpent-3-en-1-yl)glutaryl-CoA <=> 3-(4-Methylpent-3-en-1-yl)pent-2-enedioyl-CoA + H2O (R03493, EC 4.2.1.57). Catalysed by isohexenylglutaconyl-CoA hydratase: CHN51_05355.
